Path2Models BMID000000141666: Biosynthesis of unsaturated fatty acids
Organism: Acetobacter pasteurianus IFO 3283-01-42C
6 reactions and 8 genes.
The model assigns no subsystems; reactions are grouped by the KEGG pathway of their KEGG reaction, so a group may be only a fragment of its pathway. Arrows are two-way because the pipeline did not curate directions.

1. R07765, EC 1.3.1.93
   H(+) + NADH(2-) + (2E)-Octadecenoyl-[acp] <-> Octadecanoyl-[acyl-carrier protein] + NAD(+)  (intracellular)
   Genes: APA42C_11520 or APA42C_11280

2. R07764, EC 4.2.1.134
   H2O + (2E)-Octadecenoyl-[acp] <-> 3-Hydroxyoctadecanoyl-[acp]  (intracellular)
   Genes: APA42C_06590

3. R07763, EC 1.1.1.100
   H(+) + 3-Oxostearoyl-[acp] + NADPH <-> 3-Hydroxyoctadecanoyl-[acp] + NADP(+)  (intracellular)
   Genes: APA42C_11750 or APA42C_22030

4. R07759, EC 1.1.1.-, 1.1.1.211, 1.1.1.330
   H(+) + 3-oxooctadecanoyl-CoA(4-) + NADPH <-> 3-hydroxyoctadecanoyl-CoA(4-) + NADP(+)  (intracellular)
   Genes: APA42C_11750 or APA42C_22030

5. R07762, EC 2.3.1.179, 2.3.1.199, 2.3.1.41
   CO(2) + 3-Oxostearoyl-[acp] + holo-[acyl-carrier protein] <-> carboxyacetyl-[acyl-carrier protein] + palmitoyl-[acyl-carrier protein]  (intracellular)
   Genes: APA42C_11730

6. Palmitoyl-CoA hydrolase, EC 3.1.2.2, 3.1.2.22
   H2O + palmitoyl-CoA <-> H(+) + palmitate + CoA  (intracellular)
   Genes: APA42C_05590 or MetaCyc_GI0T_558_MONOMER

Genes: APA42C_11520, APA42C_11280, APA42C_06590, APA42C_11730, APA42C_11750, APA42C_22030, APA42C_05590, MetaCyc_GI0T_558_MONOMER